Cardiolipin Biosynthesis CL(10:0/i-18:0/i-20:0/i-22:0) (PW183871)

Organism: Homo sapiens
Category: Metabolic

Summary:
Cardiolipin (CL) is an important component of the inner mitochondrial membrane where it constitutes about 20% of the total lipid composition. It is essential for the optimal function of numerous enzymes that are involved in mitochondrial energy metabolism (Wikipedia). Cardiolipin biosynthesis occurs mainly in the mitochondria, but there also exists an alternative synthesis route for CDP-diacylglycerol that takes place in the endoplasmic reticulum. This second route may supplement this pathway. All membrane-localized enzymes are coloured dark green in the image. First, dihydroxyacetone phosphate (or glycerone phosphate) from glycolysis is used by the cytosolic enzyme glycerol-3-phosphate dehydrogenase [NAD(+)] to synthesize sn-glycerol 3-phosphate. Second, the mitochondrial outer membrane enzyme glycerol-3-phosphate acyltransferase esterifies an acyl-group to the sn-1 position of sn-glycerol 3-phosphate to form 1-acyl-sn-glycerol 3-phosphate (lysophosphatidic acid or LPA). Third, the enzyme 1-acyl-sn-glycerol-3-phosphate acyltransferase converts LPA into phosphatidic acid (PA or 1,2-diacyl-sn-glycerol 3-phosphate) by esterifying an acyl-group to the sn-2 position of the glycerol backbone. PA is then transferred to the inner mitochondrial membrane to continue cardiolipin synthesis. Fourth, magnesium-dependent phosphatidate cytidylyltransferase catalyzes the conversion of PA into CDP-diacylglycerol. Fifth, CDP-diacylglycerol--glycerol-3-phosphate 3-phosphatidyltransferase synthesizes phosphatidylglycerophosphate (PGP). Sixth, phosphatidylglycerophosphatase and protein-tyrosine phosphatase dephosphorylates PGP to form phosphatidylglycerol (PG). Last, cardiolipin synthase catalyzes the synthesis of cardiolipin by transferring a phosphatidyl group from a second CDP-diacylglycerol to PG. It requires a divalent metal cation cofactor.

Proteins:
Glycerol-3-phosphate dehydrogenase [NAD(+)], cytoplasmic (GPD1, P21695); 1-Acyl-sn-glycerol-3-phosphate acyltransferase epsilon (AGPAT5, Q9NUQ2); Phosphatidate cytidylyltransferase 2 (CDS2, O95674); CDP-diacylglycerol--glycerol-3-phosphate 3-phosphatidyltransferase, mitochondrial (PGS1, Q32NB8); Phosphatidylglycerophosphatase and protein-tyrosine phosphatase 1 (PTPMT1, Q8WUK0); Cardiolipin synthase (CRLS1, Q9UJA2); Glycerol-3-phosphate acyltransferase

Genes in the diagram:
GPAM

Metabolites:
CDP-DG(i-20:0/i-22:0); Coenzyme A; Cytidine monophosphate; Cytidine triphosphate; Decanoyl-CoA; Dihydroxyacetone phosphate; Glycerol 3-phosphate; Hydrogen Ion; Isooctadecanoyl-CoA; LysoPA(10:0/0:0); NAD; NADH; PA(10:0/i-18:0); PG(16:0/16:0); Phosphate; Pyrophosphate; Water

Reactions among these elements:
1. Dihydroxyacetone phosphate + NADH => Glycerol 3-phosphate + NAD; catalyst: Glycerol-3-phosphate dehydrogenase [NAD(+)], cytoplasmic (GPD1)
2. Decanoyl-CoA + Glycerol 3-phosphate => Coenzyme A + LysoPA(10:0/0:0); catalyst: Glycerol-3-phosphate acyltransferase (GPAM), glycerol-3-phosphate acyltransferase
3. LysoPA(10:0/0:0) + Isooctadecanoyl-CoA => Coenzyme A + PA(10:0/i-18:0); catalyst: 1-Acyl-sn-glycerol-3-phosphate acyltransferase epsilon

References:
PMID 16678169, PMID 21173190, PMID 22409430, PMID 18238778